OLB12 (asaldivar93/cobra): Reactions with no subsystem (part 6 of 6)
Organism: an organism or community that the file does not name
1197 reactions and 2738 genes.

- ATP + CMP ⇌ ADP + CDP in the cytosol. _RXN_11832_OL12, encoded by G-180 or HS08663 or AT5G26667 or YKL024C or EG11265.
- NAD+ + Succinic semialdehyde + H2O → NADH + 2 PROTON cy + Succinate in the cytosol. _SUCCINATE_SEMIALDEHYDE_DEHYDROGENASE_RXN_OL12, encoded by AT1G79440 or HS03550 or G-11940 or G-58243 or EG10036 or G6811.
- L-Cysteate + H2O → Sulfite + Pyruvate + Ammonia + PROTON cy in the cytosol. _44125_RXN_OL12, encoded by G-12196 or G-12230.
- A(H2) + Ammonia + O2 → H2O + Hydroxylamine + A in the cytosol. _AMONITRO_RXN_OL12, encoded by G-2945 or G-2943 or G-2941 or G-15275 or G-2863 or G-15274 or G-2862 or G-15273 or G-2841.
- C78-alpha-mycolate-pks13 + CPD1G-69 ⇌ 6-O-mycolyl-beta-D-mannopyranosyl-1-phosphoheptaprenol + PKS13 in the cytosol. _RXN1G_288_OL12, encoded by G185E-8098.
- 6-O-mycolyl-beta-D-mannopyranosyl-1-phosphoheptaprenol + Alpha,alpha'-Trehalose 6-phosphate ⇌ 6'-O-mycolyltrehalose-6'phosphate + CPD1G-69 in the cytosol. _RXN1G_807_OL12, encoded by G185E-5399.
- 6-O-trans-keto-mycolyl-beta-D-mannopyranosyl-1-phosphoheptaprenol + Alpha,alpha'-Trehalose 6-phosphate ⇌ 6-O-trans-keto-mycolyl-trehalose 6-phosphate + CPD1G-69 in the cytosol. _RXN1G_811_OL12, encoded by G185E-5399.
- 6-O-cis-keto-mycolyl-beta-D-mannopyranosyl-1-phosphoheptaprenol + Alpha,alpha'-Trehalose 6-phosphate ⇌ 6-O-cis-keto-mycolyl-trehalose 6-phosphate + CPD1G-69 in the cytosol. _RXN1G_810_OL12, encoded by G185E-5399.
- 6-O-trans-methoxy-mycolyl-beta-D-mannopyranosyl-1-phosphoheptaprenol + Alpha,alpha'-Trehalose 6-phosphate ⇌ 6-O-trans-methoxy-mycolyl-trehalose 6-phosphate + CPD1G-69 in the cytosol. _RXN1G_809_OL12, encoded by G185E-5399.
- 6-O-cis-methoxy-mycolyl-beta-D-mannopyranosyl-1-phosphoheptaprenol + Alpha,alpha'-Trehalose 6-phosphate ⇌ 6-O-cis-methoxy-mycolyl-trehalose 6-phosphate + CPD1G-69 in the cytosol. _RXN1G_808_OL12, encoded by G185E-5399.
- C87-trans-keto-mycolate-pks13 + CPD1G-69 ⇌ 6-O-trans-keto-mycolyl-beta-D-mannopyranosyl-1-phosphoheptaprenol + PKS13 in the cytosol. _RXN1G_292_OL12, encoded by G185E-8098.
- C86-cis-keto-mycolate-pks13 + CPD1G-69 ⇌ 6-O-cis-keto-mycolyl-beta-D-mannopyranosyl-1-phosphoheptaprenol + PKS13 in the cytosol. _RXN1G_291_OL12, encoded by G185E-8098.
- C86-trans-methoxy-mycolate-pks13 + CPD1G-69 ⇌ 6-O-trans-methoxy-mycolyl-beta-D-mannopyranosyl-1-phosphoheptaprenol + PKS13 in the cytosol. _RXN1G_290_OL12, encoded by G185E-8098.
- C85-cis-methoxy-mycolate-pks13 + CPD1G-69 ⇌ 6-O-cis-methoxy-mycolyl-beta-D-mannopyranosyl-1-phosphoheptaprenol + PKS13 in the cytosol. _RXN1G_289_OL12, encoded by G185E-8098.
- 6-O-cis-methoxy-mycolyl-trehalose 6-phosphate + H2O → CPD1G-1345 + Phosphate in the cytosol. _RXN1G_1436_OL12, encoded by G185E-6208 or G185E-7677.
- Mycobacterial-Arabinogalactans + CPD1G-1345 ⇌ arabinogalactan-cis-methoxy-mycolate + (Glc)2 in the cytosol. _RXN1G_1634_OL12, encoded by G185E-8100 or G185E-6081 or G185E-4246.
- Mycobacterial-Arabinogalactans + CPD1G-1354 ⇌ arabinogalactan-trans-keto-mycolate + (Glc)2 in the cytosol. _RXN1G_1637_OL12, encoded by G185E-8100 or G185E-6081 or G185E-4246.
- Mycobacterial-Arabinogalactans + CPD1G-1353 ⇌ arabinogalactan-cis-keto-mycolate + (Glc)2 in the cytosol. _RXN1G_1636_OL12, encoded by G185E-8100 or G185E-6081 or G185E-4246.
- Mycobacterial-Arabinogalactans + CPD1G-1346 ⇌ arabinogalactan-trans-methoxy-mycolate + (Glc)2 in the cytosol. _RXN1G_1635_OL12, encoded by G185E-8100 or G185E-6081 or G185E-4246.
- Mycobacterial-Arabinogalactans + CPD1G-1344 ⇌ CPD1G-1531 + (Glc)2 in the cytosol. _RXN1G_1633_OL12, encoded by G185E-8100 or G185E-6081 or G185E-4246.
- CPD1G-855 + (Glc)2 → 2 CPD1G-1354 in the cytosol. _RXN1G_1152_OL12, encoded by G185E-8100 or G185E-6081 or G185E-4246.
- 6-O-trans-methoxy-mycolyl-trehalose 6-phosphate + H2O → CPD1G-1346 + Phosphate in the cytosol. _RXN1G_1437_OL12, encoded by G185E-6208 or G185E-7677.
- 6-O-cis-keto-mycolyl-trehalose 6-phosphate + H2O → CPD1G-1353 + Phosphate in the cytosol. _RXN1G_1438_OL12, encoded by G185E-6208 or G185E-7677.
- 6-O-trans-keto-mycolyl-trehalose 6-phosphate + H2O → CPD1G-1354 + Phosphate in the cytosol. _RXN1G_1439_OL12, encoded by G185E-6208 or G185E-7677.
- 6'-O-mycolyltrehalose-6'phosphate + H2O → CPD1G-1344 + Phosphate in the cytosol. _RXN1G_1435_OL12, encoded by G185E-6208 or G185E-7677.
- 2 CPD1G-1344 → 6-O-[(11E)-3-hydroxy-2-tetradecyloctadec-11-enoyl]-alpha-D-glucopyranosyl 6-O-[(11E)-3-hydroxy-2-tetradecyloctadec-11-enoyl]-alpha-D-glucopyranoside + (Glc)2 in the cytosol. _RXN1G_874_OL12, encoded by G185E-8100 or G185E-6081 or G185E-4246.
- a trans-delta20-39-oxo-40-methyl-C60:1-[acp] ⇌ a trans-keto-C61-meroacyl-[acp] in the cytosol. _RXN1G_3667_OL12, encoded by G185E-4635.
- 4-Hydroxyphenylacetaldehyde + NAD+ + H2O → 2 PROTON cy + NADH + 4 Hydroxyphenylacetic acid in the cytosol. _12153_RXN_OL12, encoded by G-17925.
- 4 Hydroxyphenylacetic acid + O2 + FADH2 → PROTON cy + 3-4-Dihydroxyphenylacetate + H2O + FAD in the cytosol. _RXN_8505_OL12, encoded by G-2001.
- O2 + 3-4-Dihydroxyphenylacetate → PROTON cy + trans,cis-5-Carboxymethyl-2-hydroxymuconate semialdehyde in the cytosol. _1131115_RXN_OL12, encoded by G-2003 or G-9767.
- trans,cis-5-Carboxymethyl-2-hydroxymuconate semialdehyde + NAD+ + H2O → 2 PROTON cy + 5-Carboxymethyl-2-hydroxymuconate + NADH in the cytosol. _CHMS_DEHYDROGENASE_RXN_OL12, encoded by G-2004.
- 5-Carboxymethyl-2-hydroxymuconate ⇌ (2R,3E)-5-oxopent-3-ene-1,2,5-tricarboxylate in the cytosol. _53310_RXN_OL12, encoded by G-2005.
- 5-Phospho-alpha-D-ribose 1-diphosphate + L-Glutamine + H2O → 5-Phospho-beta-D-ribosylamine + Diphosphate + L-Glutamate in the cytosol. _PRPPAMIDOTRANS_RXN_OL12, encoded by YMR300C or HS05157 or EG10794.
- TRNA(Gln) + L-Glutamine + ATP ⇌ L-Glutaminyl-tRNA(Gln) + Diphosphate + AMP in the cytosol. _GLUTAMINE__TRNA_LIGASE_RXN_OL12, encoded by G-10742 or EG10390.
- Dehydroglycine + 1-deoxy-D-xylulose 5-phosphate + Thiocarboxyadenylated-ThiS-Proteins ⇌ (2R,5Z)-4-methyl-5-[2-(phosphonatooxy)ethylidene]-2,5-dihydro-1,3-thiazole-2-carboxylate + Thi-S + 2 H2O in the cytosol. _THIAZOLSYN2_RXN_OL12, encoded by BSU11690 or EG11589.
- (3R)-3-Hydroxybutanoyl-CoA ⇌ CoA + PHB in the cytosol. _RXN1_42_OL12, encoded by G-9970 or G6751.
- PHB + H2O → (R)-3-Hydroxybutanoate in the cytosol. _31175_RXN_OL12, encoded by G-12287.
- (R)-3-Hydroxybutanoate + NAD+ → Acetoacetate + NADH + PROTON cy in the cytosol. _3_HYDROXYBUTYRATE_DEHYDROGENASE_RXN_OL12, encoded by HS08987 or HS08579.
- GDP-4-dehydro-6-deoxy-D-mannose ⇌ GDP-4-dehydro-beta-L-fucose in the cytosol. _FCLEPIM_RXN_OL12, encoded by AT1G73250 or EG11788.
- (E,E)-2-amino-3-(3-oxoprop-1-enyl)but-2-enedioate → Quinolinate + H2O + PROTON cy in the cytosol. _RXN_5721_OL12, no gene assigned.
- TRNA(Gly) + Glycine + ATP ⇌ Glycyl-tRNA(Gly) + Diphosphate + AMP in the cytosol. _GLYCINE__TRNA_LIGASE_RXN_OL12, encoded by EG10409 or EG10410.
- Glycine + O2 → Dehydroglycine + Hydrogen peroxide + PROTON cy in the cytosol. _RXN_12614_OL12, encoded by BSU11670.
- ATP + GMP ⇌ ADP + GDP in the cytosol. _GUANYL_KIN_RXN_OL12, encoded by HS07104 or AT2G41880 or YDR454C or EG10965.
- TRNA(Phe) + L-Phenylalanine + ATP ⇌ L-Phenylalanyl-tRNA(Phe) + Diphosphate + AMP in the cytosol. _PHENYLALANINE__TRNA_LIGASE_RXN_OL12, encoded by EG10710 or EG10709.
- 1-deoxy-1-(N6-lysino)-D-fructose + ATP → 4-Phospho-L-aspartate + ADP in the cytosol. _ASPARTATEKIN_RXN_OL12, encoded by G-55014 or G-4962 or G-4961 or G-5062 or G-5061 or G-5063 or AT3G02020 or G-58240 or BSU16760 or EG10590 or EG10998 or EG10550.
- 1-deoxy-1-(N6-lysino)-D-fructose + O2 → PROTON cy + Iminoaspartate + Hydrogen peroxide in the cytosol. _L_ASPARTATE_OXID_RXN_OL12, encoded by AT5G14760 or EG10631.
- Dihydroxyacetone phosphate + Iminoaspartate → Phosphate + Quinolinate + 2 H2O in the cytosol. _QUINOLINATE_SYNTHA_RXN_OL12, encoded by AT5G50210 or EG10630.
- TRNA(Asp) + 1-deoxy-1-(N6-lysino)-D-fructose + ATP ⇌ L-Aspartyl-tRNA(Asp) + Diphosphate + AMP in the cytosol. _ASPARTATE__TRNA_LIGASE_RXN_OL12, encoded by G-10740 or G-10741 or EG10097.
- 1-deoxy-1-(N6-lysino)-D-fructose ⇌ Asp D in the cytosol. _ASPARTATE_RACEMASE_RXN_OL12, encoded by G-11869.
- TRNA(His) + L-Histidine + ATP ⇌ L-Histidyl-tRNA(His) + Diphosphate + AMP in the cytosol. _HISTIDINE__TRNA_LIGASE_RXN_OL12, encoded by EG10453.
- TRNA(Val) + L-Valine + ATP ⇌ L-Valyl-tRNA(Val) + Diphosphate + AMP in the cytosol. _VALINE__TRNA_LIGASE_RXN_OL12, encoded by EG11067.
- Xanthosine + Phosphate ⇌ Xanthine + Alpha-D-Ribose 1-phosphate in the cytosol. _XANTHOSINEPHOSPHORY_RXN_OL12, encoded by HS02151 or G85 or EG12159.
- Alpha-D-Ribose 1-phosphate + ATP → ADP + 1,5-di-O-phosphonato-alpha-D-ribofuranose + PROTON cy in the cytosol. _RXN0_1402_OL12, no gene assigned.
- Alpha-D-Ribose 1-phosphate ⇌ D-Ribose 5-phosphate in the cytosol. _PPENTOMUT_RXN_OL12, encoded by HS09924 or EG10220.
- Nicotinate + 5-Phospho-alpha-D-ribose 1-diphosphate + ATP + H2O → Nicotinate D-ribonucleotide + Diphosphate + ADP + Phosphate in the cytosol. _NICOTINATEPRIBOSYLTRANS_RXN_OL12, encoded by YOR209C or EG10742.
- Phosphoenolpyruvate + D-Erythrose 4-phosphate + H2O → 2-Dehydro-3-deoxy-D-arabino-heptonate 7-phosphate + Phosphate in the cytosol. _DAHPSYN_RXN_OL12, encoded by G-279 or EG10078 or EG10080 or EG10079.
- 2-Dehydro-3-deoxy-D-arabino-heptonate 7-phosphate → 3-Dehydroquinate + Phosphate in the cytosol. _3_DEHYDROQUINATE_SYNTHASE_RXN_OL12, encoded by EG10074 or YDR127W or G-280.
- 3-Dehydroquinate ⇌ H2O + 3-Dehydroshikimate in the cytosol. _3_DEHYDROQUINATE_DEHYDRATASE_RXN_OL12, encoded by G-281 or G-32 or G-11731 or G-11160 or YDR127W or G-11730 or G-11738 or AT3G06350 or EG10076.
- Amylotriose + H2O → Maltose + D-Glucose in the cytosol. _RXN0_5183_OL12, encoded by EG10565.
- Amylotriose + Maltose → Maltotetraose + D-Glucose in the cytosol. _AMYLOMALT_RXN_OL12, encoded by AT5G64860 or G-1591 or AT2G40840 or EG10561.
- Maltotetraose + Phosphate → Amylotriose + 1-O-phosphono-alpha-D-glucopyranose in the cytosol. _RXN0_5182_OL12, encoded by EG10560.
- Maltose + Linear maltodextrin → D-Glucose in the cytosol. _RXN_12193_OL12, encoded by G-12578.
- CPD0-1027 + H2O → D-Glucose in the cytosol. _RXN_9024_OL12, encoded by YIL099W.
- CPD0-1027 + Phosphate → 1-O-phosphono-alpha-D-glucopyranose in the cytosol. _RXN_9025_OL12, encoded by YPR160W or HS02178 or HS02099 or HS00949.
- CPD0-971 → CPD0-1027 in the cytosol. _RXN_19947_OL12, encoded by HS08717 or YPR184W.
- Hpr-Histidine + Phosphoenolpyruvate → Pyruvate + Hpr-pi-phospho-L-histidines in the cytosol. _2739_RXN_OL12, encoded by EG10789.
- Acyl-[acyl-carrier protein] + 1 Acyl sn glycerol 3 phosphate → a 1,2-diacyl-sn-glycerol 3-phosphate + Acyl carrier protein in the cytosol. _1_ACYLGLYCEROL_3_P_ACYLTRANSFER_RXN_OL12, encoded by G-10763 or AT4G30580 or YDL052C or EG11377.
- Acyl-[acyl-carrier protein] + Glycerol 3-phosphate → 1 Acyl sn glycerol 3 phosphate + Acyl carrier protein in the cytosol. _RXN_10462_OL12, encoded by AT1G32200 or HS04350 or EG10740.
- 5-phosphonato-alpha-D-ribose cyclic-1,2-phosphate + H2O → PROTON cy + 1,5-di-O-phosphonato-alpha-D-ribofuranose in the cytosol. _RXN0_6710_OL12, encoded by G-44622 or EG10725.
- 0.0001 Undecaprenyl-diphospho-N-acetylmuramoyl-L-alanyl-D-glutamyl-meso-2,6-diaminopimeloyl-D-alanyl-D-alanine [cytosol] + 7.6753e-06 CPD-17985 [periplasm] + 7.6753e-06 CPD0-2579 [periplasm] + 7.6753e-06 CPD-17986 [periplasm] + 7.6753e-06 CPD-18809 [periplasm] + 7.6753e-06 CPD-17987 [periplasm] + 7.6753e-06 CPD-17988 [periplasm] + 1.6735e-06 Gro-P-Teichoic-peptidoglycan [periplasm] → Peptidoglycan [cytosol]. _BM_Peptidoglycan_OL12, no gene assigned.
- Farnesyl diphosphate + Isopentenyl diphosphate → Geranylgeranyl diphosphate + Diphosphate in the cytosol. _FARNESYLTRANSTRANSFERASE_RXN_OL12, encoded by AT4G36810 or AT2G23800 or AT3G14550 or AT2G18640 or AT1G49530 or G-9077 or GGPS1-C or YPL069C or G-11193 or HS07859 or G-11385 or G-11337 or G-12457 or G-17754 or G-27103 or G-27190 or G-44223 or G-44224 or G-44303.
- 1-Amino-3-(phosphohydroxy)propan-2-one + 1-deoxy-D-xylulose 5-phosphate → PROTON cy + Pyridoxine 5'-phosphate + Phosphate + 2 H2O in the cytosol. _PDXJ_RXN_OL12, encoded by EG10693.
- O2 + Pyridoxine 5'-phosphate → Hydrogen peroxide + Pyridoxal 5'-phosphate in the cytosol. _PNPOXI_RXN_OL12, encoded by G-15540 or YBR035C or HS03105 or EG11487.
- L-Malate + NADP+ → Pyruvate + CO2 + NADPH in the cytosol. _MALIC_NADP_RXN_OL12, encoded by G7293 or me1.
- L-Malate + CoA + ATP ⇌ Phosphate + (3S)-3-Carboxy-3-hydroxypropanoyl-CoA + ADP in the cytosol. _MALATE__COA_LIGASE_RXN_OL12, encoded by G-3284 or G-3285.
- 2,3,4-saturated fatty acid(1-) + CoA + ATP ⇌ 2,3,4-saturated fatty acyl CoA(4-) + Diphosphate + AMP in the cytosol. _ACYLCOASYN_RXN_OL12, encoded by AT3G05970 or AT5G27600 or HS07766 or HS06695 or HS05377 or HS02532 or HS00935 or HS01349 or HS15193 or HS04703 or YER015W or EG12357 or EG11530.
- cis-3-Enoyl-CoA ⇌ 2,3-trans-enoyl CoA in the cytosol. _ENOYL_COA_DELTA_ISOM_RXN_OL12, encoded by G-9338 or YLR284C or HS03615 or G1G01-2277 or G7212 or EG10279.
- 3-(4-Hydroxyphenyl)pyruvate + O2 → CO2 + Homogentisate in the cytosol. _4_HYDROXYPHENYLPYRUVATE_DIOXYGENASE_RXN_OL12, encoded by G-2326 or G-9316 or G-10608.
- O2 + Homogentisate → PROTON cy + 4 Maleylacetoacetate in the cytosol. _HOMOGENTISATE_12_DIOXYGENASE_RXN_OL12, encoded by HS03728 or G-9320 or G-9323.
- 4 Maleylacetoacetate ⇌ 4 Fumarylacetoacetate in the cytosol. _MALEYLACETOACETATE_ISOMERASE_RXN_OL12, encoded by HS02114 or G-9327.
- H2O + 4 Fumarylacetoacetate → PROTON cy + Fumarate + Acetoacetate in the cytosol. _FUMARYLACETOACETASE_RXN_OL12, encoded by G-9329 or HS02536.
- LL-2,6-Diaminoheptanedioate → Meso-2,6-Diaminoheptanedioate in the cytosol. _DIAMINOPIMEPIM_RXN_OL12, encoded by G-4881 or G-5086 or EG10209.
- LysW-L-ornithine + H2O → Ornithine + LysW-C-Terminal-L-Glutamate in the cytosol. _RXN_15004_OL12, encoded by G-17816.
- Ornithine → L-Proline + Ammonia in the cytosol. _ORNITHINE_CYCLODEAMINASE_RXN_OL12, encoded by G-44138 or G-9007.
- Ornithine ⇌ Orn D in the cytosol. _ORNITHINE_RACEMASE_RXN_OL12, encoded by G-11574 or G-58279.
- Orn D ⇌ (2R,4S)-2,4-diaminopentanoate in the cytosol. _ORNMUTST_RXN_OL12, encoded by G-9592 or G-9593.
- L-Lysine + TRNA(Lys) + ATP ⇌ L-Lysine-tRNA (Lys) + Diphosphate + AMP in the cytosol. _LYSINE__TRNA_LIGASE_RXN_OL12, encoded by EG10553 or EG10552.
- O-Phospho-4-hydroxy-L-threonine + NAD+ ⇌ 1-Amino-3-(phosphohydroxy)propan-2-one + CO2 + NADH in the cytosol. _RXN_13179_OL12, encoded by EG10691.
- L-Serine + Indole → L-Tryptophan + H2O in the cytosol. _RXN0_2382_OL12, encoded by G-234 or G-2603 or G-2622 or AT5G54810 or AT5G38530 or EG11025.
- L-Tryptophan + O2 → L Formylkynurenine in the cytosol. _RXN_8665_OL12, encoded by HS05502 or HS07771 or YJR078W or G-5762 or G-44210.
- L Formylkynurenine + H2O → L Kynurenine + Formate + PROTON cy in the cytosol. _ARYLFORMAMIDASE_RXN_OL12, encoded by G-5761 or YJL060W or G-11450 or G-44209.
- L Kynurenine + H2O → PROTON cy + L-Alanine + Anthranilate in the cytosol. _KYNURENINASE_RXN_OL12, encoded by G-5485 or G-11454 or HS03952.
- Anthranilate + O2 + FADH2 → PROTON cy + 3 Hydroxyanthranilate + H2O + FAD in the cytosol. _RXN_10724_OL12, encoded by G-12003.
- L-Tryptophan + TRNA(Trp) + ATP ⇌ AMP + Diphosphate + L-Tryptophanyl-tRNA(Trp) in the cytosol. _TRYPTOPHAN__TRNA_LIGASE_RXN_OL12, encoded by EG11030.
- Chorismate → Prephenate in the cytosol. _CHORISMATEMUT_RXN_OL12, encoded by G-279 or G-286 or AT3G29200 or AT5G10870 or AT1G69370 or G-12215 or EG11039 or EG10707.
- Prephenate + NAD+ → 3-(4-Hydroxyphenyl)pyruvate + CO2 + NADH in the cytosol. _PREPHENATEDEHYDROG_RXN_OL12, encoded by G-16085 or EG11039.
- Chorismate ⇌ Isochorismate in the cytosol. _ISOCHORSYN_RXN_OL12, encoded by AT1G74710 or G-1662 or G-10531 or G-10532 or VC0773 or G-11711 or G-11718 or EG12362 or EG10261.
- H2O + Isochorismate → Pyruvate + 2,3-Dihydro-2,3-dihydroxybenzoate in the cytosol. _ISOCHORMAT_RXN_OL12, encoded by G-10614 or VC0771 or EG10260.
- 2,3-Dihydro-2,3-dihydroxybenzoate + NAD+ → 2,3-Dihydroxybenzoate + NADH + PROTON cy in the cytosol. _DHBDEHYD_RXN_OL12, encoded by G-10616 or VC0774 or EG10259.
- Chorismate → 4-Hydroxybenzoate + Pyruvate in the cytosol. _CHORPYRLY_RXN_OL12, encoded by G-17958 or G-34507 or G-44338 or G185E-7203 or G-55295 or G-58116 or G-58118 or EG11369.
- Sedoheptulose 7-phosphate ⇌ D-Glycero-D-manno-heptose 7-phosphate in the cytosol. _RXN0_4301_OL12, encoded by G-11949 or G6106.
- O-Phospho-L-serine + H2O → L-Serine + Phosphate in the cytosol. _RXN0_5114_OL12, encoded by AT1G18640 or HS07370 or EG10727 or EG11934 or EG10945.
- TRNA(Ser) + L-Serine + ATP ⇌ L-Seryl-tRNA(Ser) + Diphosphate + AMP in the cytosol. _SERINE__TRNA_LIGASE_RXN_OL12, encoded by G-11404 or EG10947.
- D-Ribulose 1,5-bisphosphate + O2 → 2-Phosphoglycolate + 3-Phospho-D-glycerate + 2 PROTON cy in the cytosol. _RXN_961_OL12, encoded by AT5G38430 or AT1G67090 or AT5G38410 or ATCG00490 or AT5G38420 or G-526 or G-527.
- 2-Phosphoglycolate + H2O → Glycolate + Phosphate in the cytosol. _GPH_RXN_OL12, encoded by AT5G47760 or AT5G36790 or AT5G36700 or EG10727 or EG11871.
- Glycolate + O2 → Glyoxylate + Hydrogen peroxide in the cytosol. _RXN_969_OL12, encoded by AT3G14420.
- TRNA(Arg) + L-Arginine + ATP ⇌ L-Arginyl-tRNA(Arg) + Diphosphate + AMP in the cytosol. _ARGININE__TRNA_LIGASE_RXN_OL12, encoded by EG10071.
- TRNA(Ile) + L-Isoleucine + ATP ⇌ L-Isoleucyl-tRNA(Ile) + Diphosphate + AMP in the cytosol. _ISOLEUCINE__TRNA_LIGASE_RXN_OL12, encoded by EG10492.
- L-Histidinol phosphate + H2O → L-Histidinol + Phosphate in the cytosol. _HISTIDPHOS_RXN_OL12, encoded by G-10904 or AT4G39120 or G18NG-10362 or EG10727 or EG10445.
- H2O + N-Succinyl-LL-2,6-diaminoheptanedioate → LL-2,6-Diaminoheptanedioate + Succinate in the cytosol. _SUCCDIAMINOPIMDESUCC_RXN_OL12, encoded by G-4921 or EG10208.
- ATP + DTMP ⇌ ADP + DTDP in the cytosol. _DTMPKI_RXN_OL12, encoded by G185E-7521 or AT5G59440 or HS09745 or YJR057W or EG12302.
- DTDP + ATP ⇌ DTTP + ADP in the cytosol. _DTDPKIN_RXN_OL12, encoded by HS04463 or HS00300 or G-12119 or AT4G09320 or YKL067W or EG10650 or EG10032.
- 5-Aminoimidazole ribonucleotide + CO2 → 5-amino-1-(5-phospho-D-ribosyl)imidazole-4-carboxylate + 2 PROTON cy in the cytosol. _AIRCARBOXY_RXN_OL12, encoded by YOR128C or HS05155.
- H2O + Creat ⇌ ((amino(imino)methyl)(methyl)amino)acetic acid in the cytosol. _CREATININASE_RXN_OL12, encoded by G-8502 or G-8504.
- H2O + ((amino(imino)methyl)(methyl)amino)acetic acid → Urea + Sarcosine in the cytosol. _CREATINASE_RXN_OL12, encoded by G-8505 or G-8521.
- O2 + H2O + Sarcosine → Glycine + Formaldehyde + Hydrogen peroxide in the cytosol. _SARCOX_RXN_OL12, encoded by G-6484 or G-6483 or G-6482 or G-6481 or G-8522.
- D Glucono 1 5 lactone + H2O → PROTON cy + D-Gluconate in the cytosol. _GLUCONOLACT_RXN_OL12, encoded by G-10110.
- D-Galacturonate ⇌ D-Tagaturonate in the cytosol. _GALACTUROISOM_RXN_OL12, encoded by G-15952 or G81.
- NADP+ + H2O → NAD+ + Phosphate in the cytosol. _RXN_5822_OL12, encoded by G-6361 or EG10727.
- NAD+ + H2O → AMP + NMN + 2 PROTON cy in the cytosol. _NADPYROPHOSPHAT_RXN_OL12, encoded by YGL067W or G-6321 or G-6341.
- NMN + H2O ⇌ N Ribosylnicotinamide + Phosphate in the cytosol. _RXN_5841_OL12, encoded by G-6321 or G-6361 or HS05981.
- N Ribosylnicotinamide + ATP → PROTON cy + NMN + ADP in the cytosol. _RIBOSYLNICOTINAMIDE_KINASE_RXN_OL12, encoded by G-6302 or G3O-4113 or EG11335.
- NMN + H2O → D-Ribose 5-phosphate + Nicotinamide + PROTON cy in the cytosol. _NMNNUCLEOSID_RXN_OL12, no gene assigned.
- Nicotinamide + H2O → Ammonia + Nicotinate in the cytosol. _NICOTINAMID_RXN_OL12, encoded by YGL037C or G-11947 or EG11135.
- GDP + ATP ⇌ GTP + ADP in the cytosol. _GDPKIN_RXN_OL12, encoded by HS04463 or HS00300 or AT4G09320 or YKL067W or EG10650 or EG10032.
- ATP + GDP → AMP + Guanosine 3',5'-bis(diphosphate) + PROTON cy in the cytosol. _GDPPYPHOSKIN_RXN_OL12, encoded by EG10966 or EG10835.
- (2R)-2-(carboxymethyl)-5-oxo-2,5-dihydrofuran-2-carboxylic acid → PROTON cy + Cis,cis-Butadiene-1,2,4-tricarboxylate in the cytosol. _5512_RXN_OL12, encoded by G-2287 or G-10852.
- Ammonia + 2 ATP + Bicarbonate → 2 ADP + Carbamoyl phosphate + 2 PROTON cy + Phosphate in the cytosol. _RXN_13202_OL12, encoded by HS00415.
- Cis-octadec-11-enoyl-[acyl-carrier protein] (n-C18:1) + H2O ⇌ (11Z)-octadec-11-enoate + Acyl carrier protein + PROTON pe in the periplasm. _RXN_9555_OL12, encoded by EG11542.
- 2 a reduced c-type cytochrome + Nitrous oxide + 2 PROTON pe → 2 Cytochromes-C-Oxidized + Nitrogen + H2O in the periplasm. _RXN_12130_OL12, encoded by G-255 or G-80455.
- 2 a reduced c-type cytochrome + 2 Nitric oxide + 2 PROTON pe → 2 Cytochromes-C-Oxidized + Nitrous oxide + H2O in the periplasm. _NITRIC_OXIDE_REDUCTASE_RXN_OL12, encoded by G-15280 or G-15279 or G-15277 or G-15276 or G-15264 or G-15263 or G-15261 or G-15266 or G-15267 or G-253 or G-254.
- a reduced c-type cytochrome + Nitrite + 2 PROTON pe → Cytochromes-C-Oxidized + Nitric oxide + H2O in the periplasm. _NITRITE_REDUCTASE_CYTOCHROME_RXN_OL12, encoded by G-10242 or G-11739 or G-15265 or G-15278 or G-15395 or G-80456. Closed in the default model.
- CPD-17969 ⇌ CPD-18809 + PROTON pe + Di trans poly cis Undecaprenyl diphosphate in the periplasm. _RXN_16691_OL12, no gene assigned.
- CPD-17926 ⇌ CPD-17986 + Di trans poly cis Undecaprenyl diphosphate + PROTON pe in the periplasm. _RXN_16687_OL12, no gene assigned.
- CPD-17947 ⇌ CPD-17988 + Di trans poly cis Undecaprenyl diphosphate + PROTON pe in the periplasm. _RXN_16690_OL12, no gene assigned.
- CPD-17932 ⇌ CPD0-2579 + Di trans poly cis Undecaprenyl diphosphate + PROTON pe in the periplasm. _RXN_16689_OL12, no gene assigned.
- CPD-17968 ⇌ CPD-17987 + Di trans poly cis Undecaprenyl diphosphate + PROTON pe in the periplasm. _RXN_16688_OL12, no gene assigned.
- CPD-17927 ⇌ CPD-17985 + Di trans poly cis Undecaprenyl diphosphate + PROTON pe in the periplasm. _RXN_16685_OL12, no gene assigned.
- Nitrite + 2 PROTON pe + a reduced c-type cytochrome → Nitric oxide + Cytochromes-C-Oxidized + H2O in the periplasm. _RXN_15838_OL12, encoded by G-250. Closed in the default model.
- GTP + H2O → PROTON cy + Formate + (2R,3S)-3-(2-amino-4-oxo-3,4,7,8-tetrahydropteridin-6-yl)-2,3-dihydroxypropyl tetrahydrogen triphosphate in the cytosol. _GTP_CYCLOHYDRO_I_RXN_OL12, encoded by G-6781 or AT3G07270 or HS05586 or BSU22780 or G-17940 or EG11375.
- (2R,3S)-3-(2-amino-4-oxo-3,4,7,8-tetrahydropteridin-6-yl)-2,3-dihydroxypropyl tetrahydrogen triphosphate + H2O → PROTON cy + Dihydroneopterin monophosphate + Diphosphate in the cytosol. _H2NEOPTERINP3PYROPHOSPHOHYDRO_RXN_OL12, encoded by G-10191 or AT1G68760 or EG11138.
- Dihydroneopterin monophosphate + H2O → Dihydroneopterin + Phosphate in the cytosol. _DIHYDRONEOPTERIN_MONO_P_DEPHOS_RXN_OL12, no gene assigned.
- Dihydroneopterin → Glycolaldehyde + 6-hydroxymethyl dihydropterin in the cytosol. _H2NEOPTERINALDOL_RXN_OL12, encoded by G-6762 or AT3G11750 or G-15928 or G-34501 or EG11673.
- 2-AMINOPHENOL + O2 → (2Z,4E)-2-amino-6-oxohexa-2,4-dienoate in the cytosol. _RXN_8818_OL12, encoded by G-10143 or G-10142 or G-11249 or G-11248 or G-10154 or G-10153.
- Beta D-Galactose ⇌ D-Galactose in the cytosol. _ALDOSE1EPIM_RXN_OL12, encoded by G-4582 or G-4661 or HS07125 or EG11698.
- D-Galactose + ATP → PROTON cy + Alpha-D-Galactose 1-phosphate + ADP in the cytosol. _GALACTOKIN_RXN_OL12, encoded by G-182 or AT3G06580 or G-12066 or HS03112 or EG10363.
- 5 Dehydro 4 deoxy D glucuronate → (3R,4S)-2,3,4-trihydroxy-3,4-dihydro-2H-pyran-6-carboxylic acid in the cytosol. _RXN_16475_OL12, no gene assigned.
- 5 Dehydro 4 deoxy D glucuronate ⇌ (4S)-4,6-Dihydroxy-2,5-dioxohexanoate in the cytosol. _53117_RXN_OL12, encoded by G-14833 or G-43933 or G7463.
- Phosphate + Linear maltodextrin → 1-O-phosphono-alpha-D-glucopyranose in the cytosol. _RXN_12171_OL12, encoded by G-12579.
- starch + H2O ⇌ Linear maltodextrin + Maltose + D-Glucose in the extracellular. _RXN_12190_OL12, encoded by G-12577.
- 1-nonanecarboxylate + ATP + CoA → Decanoyl CoA + AMP + Diphosphate in the cytosol. _RXN_13614_OL12, encoded by G-15306 or G-15307.
- Deoxycytidine + ATP → DCMP + ADP in the cytosol. _DEOXYCYTIDINE_KINASE_RXN_OL12, encoded by HS08100 or BSU00140 or AT1G72040.
- ATP + DCMP → ADP + DCDP in the cytosol. _RXN_7913_OL12, encoded by HS08663 or AT5G26667 or G-180 or EG11265.
- AMP + ATP → 2 ADP in the cytosol. _ADENYL_KIN_RXN_OL12, encoded by HS07943 or YDR226W or AT5G60340 or EG10032.
- (-)-4-hydroxy-alpha-[(methylamino)methyl]benzenemethanol → 4-Hydroxyphenylacetaldehyde + Mma in the cytosol. _SYNEPHRINE_DEHYDRATASE_RXN_OL12, no gene assigned.
- 1-(4-Hydroxyphenyl)-2-aminoethanol → 4-Hydroxyphenylacetaldehyde + Ammonia in the cytosol. _OCTOPAMINE_DEHYDRATASE_RXN_OL12, no gene assigned.
- Dopamine + H2O + O2 → 3,4-Dihydroxyphenylacetaldehyde + Ammonia + Hydrogen peroxide in the cytosol. _RXN6666_4_OL12, encoded by HS01798 or G-17923 or G-17924.
- 3,4-Dihydroxyphenylacetaldehyde + NAD+ + H2O → 2 PROTON cy + 3-4-Dihydroxyphenylacetate + NADH in the cytosol. _RXN6666_5_OL12, encoded by HS01061.
- Tyramine + O2 + H2O → 4-Hydroxyphenylacetaldehyde + Ammonia + Hydrogen peroxide in the cytosol. _RXN_5821_OL12, encoded by G-17923 or G-17924.
- GTP + 3 H2O → 2,5-Diamino-6-(ribosylamino)-4-(3H)-pyrimidinone 5'-phosphate + Formate + Diphosphate + 2 PROTON cy in the cytosol. _GTP_CYCLOHYDRO_II_RXN_OL12, encoded by YBL033C or AT5G64300 or G-34500 or G-58286 or EG11331.
- 2,5-Diamino-6-(ribosylamino)-4-(3H)-pyrimidinone 5'-phosphate → Dihydroneopterin monophosphate + H2O in the cytosol. _RXN_15730_OL12, encoded by G-34499.
- N-(N-acetyl-4-O-(2-(acetylamino)-2-deoxy-beta-D-glucopyranosyl)-1,6-anhydro-beta-muramoyl)-L-alanyl-D-gamma-glutamyl-(6R)-6-carboxy-L-lysyl-D-alanine + H2O ⇌ N-Acetyl-D-glucosamine(anhydrous)N-Acetylmuramic acid + CPD0-1082 in the cytosol. _RXN0_5225_OL12, encoded by G-55111 or G6452 or EG10041.
- N-Acetyl-D-glucosamine(anhydrous)N-Acetylmuramic acid + H2O ⇌ 2-Acetamido-2-deoxy-D-glucose + (2R)-2-{[(1R,2S,3R,4R,5R)-4-(acetylamino)-2-hydroxy-6,8-dioxabicyclo[3.2.1]oct-3-yl]oxy}propanoic acid in the cytosol. _RXN0_5226_OL12, encoded by G-55108 or G6567.
- H2O → CPD0-2350 + CPD0-2352 in the cytosol. _RXN0_6485_OL12, encoded by EG10859.
- CPD0-2352 + Phosphate → CPD0-2354 + Ribonucleoside diphosphate in the cytosol. _RXN0_6481_OL12, no gene assigned.
- CPD0-2352 ⇌ CPD0-2354 + ribonucleoside 5'-monophosphate in the cytosol. _RXN0_6483_OL12, encoded by EG11547 or EG10858.
- CPD0-2354 + H2O → an uncharged tRNA + a tRNA fragment in the cytosol. _RXN0_6480_OL12, encoded by EG10862 or EG30069.
- CPD0-2352 + H2O → CPD0-2353 + a tRNA fragment in the cytosol. _31265_RXN_OL12, encoded by EG10862 or EG30069.
- CPD0-2353 → an uncharged tRNA + a nucleoside 5'-monophosphate in the cytosol. _RXN0_6484_OL12, encoded by EG11547 or EG10858.
- CPD0-2351 + H2O ⇌ CPD0-2352 + a nucleoside 5'-monophosphate in the cytosol. _RXN0_6479_OL12, encoded by EG11620 or EG10743.
- CPD0-2353 + Phosphate → an uncharged tRNA + Ribonucleoside diphosphate in the cytosol. _RXN0_6482_OL12, no gene assigned.
- H2O → CPD0-2350 + CPD0-2351 in the cytosol. _RXN0_6478_OL12, encoded by EG10859.
- CPD0-2351 + H2O → CPD0-2354 + ribonucleoside 5'-monophosphate in the cytosol. _RXN0_4222_OL12, encoded by G7175.
- PHOSPHONOMETHYL GROUP + ATP → UXNHAIRVTPGNPL-KVTDHHQDSA-J + Adenine in the cytosol. _RXN0_6732_OL12, encoded by EG10718 or EG10716 or EG10717 or EG10721.
- UXNHAIRVTPGNPL-KVTDHHQDSA-J + H2O → 1-O-(methylphosphinato)-5-O-phosphonato-alpha-D-ribofuranose + Diphosphate + PROTON cy in the cytosol. _RXN0_6733_OL12, encoded by EG10722.
- CPD-17927 + H2O ⇌ CPD-17926 + D-Alanine in the periplasm. _RXN_16649_OL12, encoded by EG10203 or EG10201 or EG11893 or EG12867 or EG10202 or EG10748 or EG10605 or G7265.
- CPD-17926 + Glycine ⇌ CPD-17969 + D-Alanine in the periplasm. _RXN_16665_OL12, encoded by EG11253.
- CPD-17926 + H2O ⇌ CPD-17968 + D-Alanine in the periplasm. _RXN_16664_OL12, encoded by EG11253.
- CPD-17926 + CPD-17931 ⇌ CPD-17947 + D-Alanine in the periplasm. _RXN_16660_OL12, encoded by EG11253 or G6904.
- CPD-17927 + CPD-17931 ⇌ CPD-17932 + D-Alanine in the periplasm. _RXN_16659_OL12, encoded by EG10748 or EG10605 or EG10341 or EG10606.
- 3'-phosphoadenosine 5'-{3-[(3R)-4-({3-[(2-{[3,8-dioxooct-5-enoyl]sulfanyl}ethyl)amino]-3-oxopropyl}amino)-3-hydroxy-2,2-dimethyl-4-oxobutyl] dihydrogen diphosphate} + NADP+ + H2O → 3-oxo-5,6-dehydrosuberyl-CoA + NADPH + 2 PROTON cy in the cytosol. _RXNMETA_12672_OL12, encoded by G6708.
- 3'-phosphoadenosine 5'-{3-[(3R)-4-({3-[(2-{[3,8-dioxooct-5-enoyl]sulfanyl}ethyl)amino]-3-oxopropyl}amino)-3-hydroxy-2,2-dimethyl-4-oxobutyl] dihydrogen diphosphate} → 2-oxepin-2(3H)-ylideneacetyl-CoA + H2O in the cytosol. _RXNMETA_12671_OL12, encoded by G6708.
- 2 CPD1G-1353 ⇌ CPD1G-854 + (Glc)2 in the periplasm. _RXN1G_1151_OL12, encoded by G185E-8100 or G185E-6081 or G185E-4246.
- 2 CPD1G-1346 ⇌ CPD1G-853 + (Glc)2 in the periplasm. _RXN1G_1150_OL12, encoded by G185E-8100 or G185E-6081 or G185E-4246.
- 2 CPD1G-1345 ⇌ CPD1G-852 + (Glc)2 in the periplasm. _RXN1G_1149_OL12, encoded by G185E-8100 or G185E-6081 or G185E-4246.
- AMP + H2O → Adenosine + Phosphate in the cytosol. _AMP_DEPHOSPHORYLATION_RXN_OL12, encoded by HS04074 or HS05981 or EG10727.
- TRNA(Tyr) + L-Tyrosine + ATP ⇌ L-Tyrosyl-tRNA(Tyr) + Diphosphate + AMP in the cytosol. _TYROSINE__TRNA_LIGASE_RXN_OL12, encoded by EG11043.
- TRNA(Leu) + L-Leucine + ATP ⇌ L-Leucyl-tRNA(Leu) + Diphosphate + AMP in the cytosol. _LEUCINE__TRNA_LIGASE_RXN_OL12, encoded by EG10532.
- Acceptor beta-D-glucuronoside + H2O ⇌ D-Glucuronate + Alcohol in the cytosol. _BETA_GLUCURONID_RXN_OL12, encoded by G-58340 or EG11055.
- D-Glucuronate ⇌ gluconuronate in the cytosol. _RXN_14693_OL12, no gene assigned.
- gluconuronate ⇌ D-Fructuronate in the cytosol. _GLUCUROISOM_RXN_OL12, encoded by G-15952 or G81.
- Phenethylamine + O2 + H2O → Phenylacetaldehyde + Ammonia + Hydrogen peroxide in the cytosol. _AMINEPHEN_RXN_OL12, encoded by G-10406 or EG13139.
- Phenylacetaldehyde + H2O + NAD+ → Phenylacetic acid + NADH + 2 PROTON cy in the cytosol. _PHENDEHYD_RXN_OL12, encoded by G-11841 or G-38 or G-12088 or G-14769 or HS01061 or G7961.
- Phenylacetic acid + ATP + CoA ⇌ Phenylacetyl-CoA + AMP + Diphosphate in the cytosol. _RXN_10819_OL12, encoded by G-9384 or G-44233.
- ATP + 4-Amino-5-hydroxymethyl-2-methylpyrimidine → PROTON cy + ADP + 4-Amino-2-methyl-5-phosphomethylpyrimidine in the cytosol. _OHMETPYRKIN_RXN_OL12, encoded by AT1G22940 or BSU11710 or G3O-33466 or G3O-34143 or G7259 or G7135.
- UDP + ATP ⇌ UTP + ADP in the cytosol. _UDPKIN_RXN_OL12, encoded by HS04463 or HS00300 or AT4G09320 or YKL067W or EG10650 or EG10032.
- Cytidine + ATP → CMP + ADP + PROTON cy in the cytosol. _CYTIKIN_RXN_OL12, encoded by HS05429 or HS07003 or YNR012W or G-44363 or EG11701.
- D-Xylose ⇌ D-Xylulose in the cytosol. _XYLISOM_RXN_OL12, encoded by G-14645 or EG11074.
- Pyridoxal + ATP → Pyridoxal 5'-phosphate + PROTON cy + ADP in the cytosol. _PYRIDOXKIN_RXN_OL12, encoded by G-15543 or G-15544 or G3O-10 or HS08466 or G6879 or G7259.
- ATP + Pyridoxine → PROTON cy + ADP + Pyridoxine 5'-phosphate in the cytosol. _PNKIN_RXN_OL12, encoded by G3O-10 or HS08466 or G7259.
- L-Lactaldehyde + NAD+ + H2O → L-Lactate + NADH + 2 PROTON cy in the cytosol. _LACTALDDEHYDROG_RXN_OL12, encoded by G-9416 or G-12540 or G-12538 or G-18013 or BSU31220 or EG10035.
- 5-Hydroxyisourate + H2O → 5-Hydroxy-2-oxo-4-ureido-2,5-dihydro-1H-imidazole-5-carboxylate + PROTON cy in the cytosol. _35217_RXN_OL12, encoded by G-10283 or AT5G58220 or G-17773 or G7058.
- ATP + H2O → ADP + Phosphate + PROTON cy in the cytosol. _DM_ATP_cy_OL12, no gene assigned.
- Methane (_CH4_ou) → Methane (_CH4_ex) in the extracellular. _ou_CH4, no gene assigned.
- Methanol (_METOH_ou) ⇌ Methanol (_METOH_ex) in the extracellular. _ou_METOH, no gene assigned.
- O2 (_OXYGEN_MOLECULE_ou) → O2 (_OXYGEN_MOLECULE_ex) in the extracellular. _ou_O2, no gene assigned.
- Nitrate (_NITRATE_ou) → Nitrate (_NITRATE_ex) in the extracellular. _ou_NO3, no gene assigned.
- Phosphate (_Pi_ou) → Phosphate (_Pi_ex) in the extracellular. _ou_Pi, no gene assigned.
- Fe2+ (_FE_2_ou) → Fe2+ (_FE_2_ex) in the extracellular. _ou_FE_2, no gene assigned.
- Sodium (_NA__ou) → Sodium (_NA__ex) in the extracellular. _ou_NA_, no gene assigned.
- Magnesium (_MG_2_ou) → Magnesium (_MG_2_ex) in the extracellular. _ou_MG_2, no gene assigned.
- Co2+ (_CO_2_ou) → Co2+ (_CO_2_ex) in the extracellular. _ou_CO_2, no gene assigned.
- Chloride (_CL__ou) → Chloride (_CL__ex) in the extracellular. _ou_CL_, no gene assigned.
- Sulfate (_SULFATE_ou) → Sulfate (_SULFATE_ex) in the extracellular. _ou_SO4, no gene assigned.
- CPD-17989 → N-(N-acetyl-4-O-(2-(acetylamino)-2-deoxy-beta-D-glucopyranosyl)-1,6-anhydro-beta-muramoyl)-L-alanyl-D-gamma-glutamyl-(6R)-6-carboxy-L-lysyl-D-alanine in the periplasm. _RXN_17391_OL12, encoded by EG11373 or EG10950 or EG10246 or G7533 or G7410 or G7457 or G6622.
- ATP + 5-Phospho-alpha-D-ribose 1-diphosphate → 1-(5-Phosphoribosyl)-ATP + Diphosphate in the cytosol. _ATPPHOSPHORIBOSYLTRANS_RXN_OL12, encoded by G-216 or AT1G58080 or AT1G09795 or EG10449.
- (3S)-3-hydroxy-3-methylglutaryl-CoA → Acetoacetate + Acetyl-CoA in the cytosol. _HYDROXYMETHYLGLUTARYL_COA_LYASE_RXN_OL12, encoded by G-9191 or HS04116 or G-12374.
- H2O + 3-Methylglutaconyl-CoA ⇌ (3S)-3-hydroxy-3-methylglutaryl-CoA in the cytosol. _METHYLGLUTACONYL_COA_HYDRATASE_RXN_OL12, encoded by HS07490 or G-12377 or G-43710.
- UDP-3-O-(3-hydroxytetradecanoyl)-N-acetylglucosamine + H2O → UDP-3-O-[(3R)-3-hydroxytetradecanoyl]-alpha-D-glucosamine + Acetate in the cytosol. _UDPACYLGLCNACDEACETYL_RXN_OL12, encoded by EG10265.
- H2O + UDP-2,3-bis(3-hydroxytetradecanoyl)glucosamine → 2 PROTON cy + 2,3-Bis(3-hydroxytetradecanoyl)-beta-D-glucosaminyl 1-phosphate + UMP in the cytosol. _LIPIDXSYNTHESIS_RXN_OL12, encoded by G-55034 or G-55035 or EG12666.
- 5-Phospho-alpha-D-ribose 1-diphosphate + Orotate ⇌ Orotidine 5'-phosphate + Diphosphate in the cytosol. _OROPRIBTRANS_RXN_OL12, encoded by AT3G54470 or BSU15560 or YML106W or YMR271C or EG10808.
- (9-D-Ribosylxanthine)-5'-phosphate + H2O → Xanthosine + Phosphate in the cytosol. _XMPXAN_RXN_OL12, encoded by HS01216 or HS05981.
- Octadecanoate (n-C18:0) + CoA + ATP ⇌ Stearoyl-CoA (n-C18:0CoA) + AMP + Diphosphate in the cytosol. _RXN_16380_OL12, no gene assigned.
- (2S,3S,4R,5R,6R)-5-acetamido-6-({[({[(2R,3S,4R,5R)-5-(2,4-dioxo-3,4-dihydropyrimidin-1(2H)-yl)-3,4-dihydroxytetrahydrofuran-2-yl]methoxy}phosphinato)oxy]phosphinato}oxy)-3,4-dihydroxytetrahydro-2H-pyran-2-carboxylate ⇌ DZOGQXKQLXAPND-ALERELDYSA-N in the cytosol. _RXN_16259_OL12, encoded by G-10027.
- 1.5e-06 Octadecanoate (n-C18:0) → FAME in the cytosol. _BM_FAME_OL12, no gene assigned.